One subsystem of Path2Models BMID000000141086, a genome-scale metabolic model of Thermoanaerobacter pseudethanolicus (strain ATCC 33223 / 39E): 10 reactions and 13 genes.
The model assigns no subsystems; reactions are grouped by the KEGG pathway of their KEGG reaction, so a group may be only a fragment of its pathway. Arrows are two-way because the pipeline did not curate directions.

1. 6-phospho-D-gluconate:NADP+ 2-oxidoreductase (decarboxylating), EC 1.1.1.-, 1.1.1.44
   CO(2) + D-ribulose 5-phosphate(2-) + NADPH ⇌ 6-phosphonatooxy-D-gluconate + NADP(+)  (intracellular)
   Genes: Teth39_0598 or Teth39_0975 or Teth39_2063 or MetaCyc_GH4W_619_MONOMER or MetaCyc_GH4W_1008_MONOMER or MetaCyc_GH4W_2116_MONOMER

2. D-glucose-6-phosphate:NADP+ 1-oxidoreductase, EC 1.1.1.49
   H(+) + 6-O-phosphono-D-glucono-1,5-lactone + NADPH ⇌ NADP(+) + beta-D-glucose 6-phosphate(2-)  (intracellular)
   Genes: Teth39_0976 or MetaCyc_GH4W_1009_MONOMER

3. Isocitrate:NADP+ oxidoreductase (decarboxylating), EC 1.1.1.42
   CO(2) + 2-oxoglutarate + NADPH ⇌ NADP(+) + isocitrate(3-)  (intracellular)
   Genes: Teth39_1882

4. S-adenosylmethioninamine:spermidine 3-aminopropyltransferase, EC 2.5.1.16, 2.5.1.22
   H(+) + 5'-S-methyl-5'-thioadenosine + spermine(4+) ⇌ spermidine(3+) + S-adenosylmethioninaminium  (intracellular)
   Genes: Teth39_1143

5. S-adenosylmethioninamine:putrescine 3-aminopropyltransferase, EC 2.5.1.16
   H(+) + spermidine(3+) + 5'-S-methyl-5'-thioadenosine ⇌ putrescine + S-adenosylmethioninaminium  (intracellular)
   Genes: Teth39_1143 or MetaCyc_GH4W_1177_MONOMER

6. S-adenosylmethioninamine:cadaverine 3-aminopropyltransferase, EC 2.5.1.16
   H(+) + 5'-S-methyl-5'-thioadenosine + aminopropylcadaverine ⇌ S-adenosylmethioninaminium + cadaverine  (intracellular)
   Genes: Teth39_1143

7. (5-L-Glutamyl)-L-amino-acid 5-glutamyltransferase (cyclizing), EC 2.3.2.4
   H(+) + an L-amino acid + 5-oxo-L-prolinate ⇌ 5-L-glutamyl amino acid  (intracellular)

8. glutathione:L-amino-acid 5-glutamyltransferase, EC 2.3.2.2
   H(+) + an L-amino acid + glutathione ⇌ 5-L-glutamyl amino acid + L-cysteinylglycine  (intracellular)

9. L-cysteinylglycine dipeptidase, EC 3.4.11.1, 3.4.11.2, 3.4.11.23, 3.4.13.-, 3.4.13.18, 3.4.13.3
   H2O + L-cysteinylglycine ⇌ glycine + L-cysteine zwitterion  (intracellular)

10. 5-oxo-L-proline amidohydrolase (ATP-hydrolysing), EC 3.5.2.9
   2 H2O + ATP + 5-oxo-L-prolinate ⇌ H(+) + ADP + L-glutamate + phosphate  (intracellular)
   Genes: MetaCyc_GH4W_1867_MONOMER or MetaCyc_GH4W_2218_MONOMER

Subsystem: Glutathione metabolism